A KEGG organism pathway
Organism: Vibrio anguillarum M3 (Prokaryotes > Bacteria > other Gammaproteobacteria > Vibrio)
Projected from a reference pathway through KEGG orthologs, so not all of it need apply to this organism.

## Interactions and regulation (reference wiring, genes placed by orthology)
- Key: -> activation, -| inhibition, => induced expression, =| repressed expression, --- binding, -+- dissociation, ..> indirect effect, -/- lost interaction, ... state change.
- N175_08645 [ptsI]/N175_10765 [ptsI] -> N175_10760 [ptsH] (phosphorylation)
- N175_10760 [ptsH] -> the complex of N175_10770 [crr] + N175_05920 [ptsG]; N175_10615 [nagE]; N175_10770 [crr]; N175_07575 [scrA]; the complex of N175_11055 [treB] + N175_10770 [crr]; the complex of murP + N175_10770 [crr]; N175_17120 [mtlA]; the complex of srlE + N175_18470 [srlB]/N175_18500 [srlB] + srlA; the complex of N175_17590 [ulaB] + N175_17585 [ulaC] (phosphorylation)
- The complex of N175_10770 [crr] + N175_05920 [ptsG] is linked to D-Glucose 6-phosphate (relation type not given)
- N175_10615 [nagE] is linked to N-Acetyl-D-glucosamine 6-phosphate (relation type not given)
- N175_10770 [crr] is linked to Maltose 6'-phosphate/D-Glucose 6-phosphate (relation type not given)
- N175_07575 [scrA] is linked to Sucrose 6-phosphate (relation type not given)
- N175_10770 [crr] is linked to Arbutin 6-phosphate/Salicin 6-phosphate/6-Phospho-beta-D-glucosyl-(1,4)-D-glucose (relation type not given)
- The complex of murP + N175_10770 [crr] is linked to N-Acetylmuramic acid 6-phosphate (relation type not given)
- The complex of N175_11055 [treB] + N175_10770 [crr] is linked to alpha,alpha'-Trehalose 6-phosphate (relation type not given)
- The complex of srlE + N175_18470 [srlB]/N175_18500 [srlB] + srlA is linked to Sorbitol 6-phosphate (relation type not given)
- N175_17120 [mtlA] is linked to D-Mannitol 1-phosphate (relation type not given)
- The complex of N175_17590 [ulaB] + N175_17585 [ulaC] is linked to L-Ascorbate 6-phosphate (relation type not given)
- N175_08645 [ptsI]/N175_10765 [ptsI] -> N175_18355 [fruB]/N175_10760 [ptsH] (phosphorylation)
- N175_18355 [fruB]/N175_10760 [ptsH] -> N175_18345 [fruA]/N175_08880 [fruAb] (phosphorylation)
- D-Glucose is linked to the complex of N175_10770 [crr] + N175_05920 [ptsG] (relation type not given)
- fruK is linked to beta-D-Fructose 1,6-bisphosphate (relation type not given)
- N-Acetyl-D-glucosamine is linked to N175_10615 [nagE] (relation type not given)
- Maltose/D-Glucose is linked to N175_10770 [crr] (relation type not given)
- N175_12265 [ptsP] -> N175_03335 [ptsO] (phosphorylation)
- N175_03335 [ptsO] -> N175_03345 [ptsN]/N175_08885 [ptsN] (phosphorylation)
- Sucrose is linked to N175_07575 [scrA] (relation type not given)
- Arbutin/Salicin/Cellobiose is linked to N175_10770 [crr] (relation type not given)
- Nitrogen is linked to N175_03345 [ptsN]/N175_08885 [ptsN] (relation type not given)
- alpha,alpha-Trehalose is linked to the complex of N175_11055 [treB] + N175_10770 [crr] (relation type not given)
- N-Acetylmuramate is linked to the complex of murP + N175_10770 [crr] (relation type not given)
- D-Sorbitol is linked to the complex of srlE + N175_18470 [srlB]/N175_18500 [srlB] + srlA (relation type not given)
- Mannitol is linked to N175_17120 [mtlA] (relation type not given)
- Ascorbate is linked to the complex of N175_17590 [ulaB] + N175_17585 [ulaC] (relation type not given)

## Genes
- murP (N175_01795): PTS N-acetylmuramic acid transporter subunit IIBC [K11192; EC 2.7.1.192]
- N175_03335: phosphate ABC transporter permease [K08485]
- N175_03345: PTS sugar transporter [K02806; EC 2.7.1.-]
- N175_05920: PTS glucose transporter subunit IIBC [K02779; EC 2.7.1.199]
- N175_07575: PTS sucrose transporter subunit IIBC [K02810; EC 2.7.1.211]
- N175_08645: phosphoenolpyruvate synthase [K08483; EC 2.7.3.9]
- N175_08880: PTS sugar transporter subunit IIB [K02769; EC 2.7.1.202]
- N175_08885: hypothetical protein [K02806; EC 2.7.1.-]
- N175_10615: PTS glucose transporter subunit IIBC [K02804; EC 2.7.1.193]
- N175_10760: PTS sugar transporter [K02784]
- N175_10765: phosphoenolpyruvate-protein phosphotransferase [K08483; EC 2.7.3.9]
- N175_10770: PTS glucose transporter subunit IIA [K02777; EC 2.7.1.-]
- N175_11055: PTS maltose transporter subunit IIBC [K02819; EC 2.7.1.201]
- N175_12265: phosphoenolpyruvate-protein phosphotransferase [K08484; EC 2.7.3.9]
- N175_17120: PTS mannitol transporter subunit IIABC [K02800; EC 2.7.1.197]
- N175_17585: PTS ascorbate transporter subunit IIA [K02821; EC 2.7.1.194]
- N175_17590: PTS ascorbate transporter subunit IIBC [K02822, K03475; EC 2.7.1.194]
- N175_18345: PTS fructose transporter subunit IIBC [K02770; EC 2.7.1.202]
- fruK (N175_18350): 1-phosphofructokinase [K00882; EC 2.7.1.56]
- N175_18355: PTS fructose transporter subunit IIA [K11183; EC 2.7.1.202]
- srlA (N175_18460): PTS sorbitol transporter subunit IIC [K02783]
- srlE (N175_18465): PTS sorbitol transporter subunit IIB [K02782; EC 2.7.1.198]
- N175_18470: PTS sorbitol transporter subunit IIA [K02781; EC 2.7.1.198]
- srlA (N175_18490): PTS sorbitol transporter subunit IIC [K02783]
- srlE (N175_18495): PTS sorbitol transporter subunit IIB [K02782; EC 2.7.1.198]
- N175_18500: PTS sorbitol transporter subunit IIA [K02781; EC 2.7.1.198]

## Compounds on the reference map, across all species
Pyruvate; D-Glucose; Ascorbate; Phosphoenolpyruvate; Sucrose; D-Glucose 6-phosphate; D-Fructose; D-Galactose; N-Acetyl-D-glucosamine; D-Mannose; Cellobiose; Maltose; Lactose; D-Mannose 6-phosphate; D-Glucosamine; D-Glucosamine 6-phosphate; D-Fructose 1,6-bisphosphate; N-Acetyl-D-glucosamine 6-phosphate; Mannitol; D-Mannitol 1-phosphate; alpha,alpha'-Trehalose 6-phosphate; Nitrogen; D-Sorbitol; alpha,alpha-Trehalose; D-Fructose 1-phosphate; Sorbitol 6-phosphate; D-Galactose 6-phosphate; N-Acetyl-D-galactosamine; Salicin; Sorbose; Chitobiose; Galactitol; D-Glucoside; D-Galactosamine; N-Acetylmuramate; Sorbose 1-phosphate; Maltose 6'-phosphate; 2-Amino-2-deoxy-D-gluconate; 6-Phospho-beta-D-glucosyl-(1,4)-D-glucose; Lactose 6'-phosphate; Arbutin; Arbutin 6-phosphate; Salicin 6-phosphate; Galactitol 1-phosphate; N-Acetyl-D-galactosamine 6-phosphate; D-Galactosamine 6-phosphate; 2-O-(alpha-D-Mannosyl)-D-glycerate; L-Ascorbate 6-phosphate; Fructoselysine; Fructoselysine 6-phosphate; Sucrose 6-phosphate; N-Acetylmuramic acid 6-phosphate; 2-O-(6-Phospho-alpha-mannosyl)-D-glycerate; D-Glucosaminate-6-phosphate; Glucoselysine; Glucoselysine-6-phosphate; N,N'-Diacetylchitobiose 6'-phosphate

Name of this pathway: Phosphotransferase system (PTS) - Vibrio anguillarum M3
KEGG pathway lag02060
Class: Environmental Information Processing > Membrane transport

The phosphoenolpyruvate (PEP)-dependent phosphotransferase system (PTS) is a major mechanism used by bacteria for uptake of carbohydrates, particularly hexoses, hexitols, and disaccharides, where the source of energy is from PEP. The PTS consists of two general components, enzyme I (EI) and histidine phosphocarrier protein (HPr), and of membrane-bound sugar specific permeases (enzymes II). Each enzyme II (EII) complex consists of one or two hydrophobic integral membrane domains (domains C and D) and two hydrophilic domains (domains A and B). EII complexes may exist as distinct proteins or as a single multidomain protein. The PTS catalyzes the uptake of carbohydrates and their conversion into their respective phosphoesters during transport. There are four successive phosphoryl transfers in the PTS. Initial autophosphorylation of EI, using PEP as a substrate, is followed by transfer of the phosphoryl group from EI to HPr. EIIA catalyzes the self-phosphoryl transfer from HPr after which the phosphoryl group is transferred to histidine or cysteine residues of EIIB. The sugar is transported through the membrane-bound EIIC and is phosphorylated by the appropriate sugar-specific EIIB.

## Related pathways
- Fructose and mannose metabolism
